AGORA2 Enterococcus faecium UAA1433: Nucleotide interconversion
Organism: Enterococcus faecium UAA1433
57 reactions and 31 genes.

1. Adenylate Kinase (ADK1), EC 2.7.4.3
   AMP + ATP <-> 2 ADP  (cytosol)
   Genes: 1158554.3.125_17.peg

2. Adentylate Kinase (GTP) (ADK3), EC 2.7.4.10, 2.7.4.4
   AMP + GTP <-> ADP + GDP  (cytosol)
   Genes: 1158554.3.125_17.peg

3. Adenylate Cyclase (ADNCYC), EC 4.6.1.1
   ATP -> 3,5-cyclic AMP(1-) + Diphosphate  (cytosol)
   Genes: UA5_RS06725 or UA5_RS06725

4. ADPribose Diphosphatase (ADPRDP), EC 3.6.1.13
   ADPribose + Water -> AMP + 2 proton + alpha-D-Ribose 5-phosphate  (cytosol)
   Genes: UA5_RS09150

5. 3, 5-Bisphosphate Nucleotidase (BPNT), EC 3.1.3.7, 3.1.3.97
   Water + adenosine 3,5-bismonophosphate(4-) -> AMP + hydrogenphosphate  (cytosol)

6. ATPcytidine 5-Phosphotransferase (CYTDK1), EC 2.7.1.213, 2.7.1.48
   ATP + Cytidine -> ADP + CMP + proton  (cytosol)
   Genes: UA5_RS01055

7. cytidine kinase (GTP) (CYTDK2), EC 2.7.1.213, 2.7.1.48
   Cytidine + GTP -> CMP + GDP + proton  (cytosol)
   Genes: UA5_RS01055

8. Cytidylate Kinase (CMP) (CYTK1), EC 2.7.4.14, 2.7.4.25
   ATP + CMP <-> ADP + CDP  (cytosol)
   Genes: UA5_RS05495

9. adenylate kinase (CTP) (ADK5)
   AMP + CTP <-> ADP + CDP  (cytosol)
   Genes: 1158554.3.125_17.peg

10. Nucleoside-Diphosphate Kinase (ATP:CDP) (NDPK3), EC 2.7.4.6
   ATP + CDP <-> ADP + CTP  (cytosol)
   Genes: UA5_RS09565

11. ribonucleoside-triphosphate reductase (CTP) (RNTR3), EC 1.17.4.2
   CTP + Reduced thioredoxin -> dCTP + Water + Oxidized thioredoxin  (cytosol)
   Genes: UA5_RS10080

12. adenylate kinase (dCTP) (ADK8)
   AMP + dCTP <-> ADP + dCDP  (cytosol)
   Genes: 1158554.3.125_17.peg

13. Cytidylate Kinase (dCMP) (CYTK2), EC 2.7.4.13, 2.7.4.14, 2.7.4.25
   ATP + dCMP <-> ADP + dCDP  (cytosol)
   Genes: UA5_RS05495

14. Nucleoside-Diphosphate Kinase (ATP:dCDP) (NDPK7), EC 2.7.4.6
   ATP + dCDP <-> ADP + dCTP  (cytosol)
   Genes: UA5_RS09565

15. Ribonucleoside-Diphosphate Reductase (CDP) (RNDR3), EC 1.17.4.1
   CDP + Reduced thioredoxin -> dCDP + Water + Oxidized thioredoxin  (cytosol)
   Genes: UA5_RS06910 and UA5_RS06915 and UA5_RS09655

16. Deoxyadenosine Kinase (DADNK), EC 2.7.1.145, 2.7.1.74, 2.7.1.76
   ATP + 2-deoxyadenosine -> ADP + dAMP(2-) + proton  (cytosol)
   Genes: (UA5_RS02210 or UA5_RS01310 or UA5_RS09525) and (UA5_RS01310 or UA5_RS02210 or UA5_RS09525)

17. ATP:AMP Phosphotransferase Ec:2.7.4.11 (r0345)
   ATP + dAMP(2-) <-> ADP + dADP  (cytosol)
   Genes: UA5_RS00610

18. adenylate kinase (dATP) (ADK7)
   AMP + dATP <-> ADP + dADP  (cytosol)
   Genes: 1158554.3.125_17.peg

19. guanylate kinase (GMPdATP) (GK2), EC 2.7.4.8
   dATP + GMP <-> dADP + GDP  (cytosol)
   Genes: UA5_RS08545 or UA5_RS13145

20. Nucleoside-Diphosphate Kinase (ATP:dADP) (NDPK8), EC 2.7.4.6
   ATP + dADP <-> ADP + dATP  (cytosol)
   Genes: UA5_RS09565

21. Deoxyuridine Kinase (ATP:Deoxyuridine) (DURIK1), EC 2.7.1.145, 2.7.1.21
   ATP + Deoxyuridine -> ADP + dUMP + proton  (cytosol)
   Genes: UA5_RS07310

22. Thymidylate Synthase (TMDS), EC 2.1.1.45
   dUMP + 5,10-Methylenetetrahydrofolate -> 7,8-Dihydrofolate + dTMP  (cytosol)
   Genes: 1158554.3.2710_20.peg

23. DTMP Kinase (DTMPK), EC 2.7.4.12, 2.7.4.13, 2.7.4.9
   ATP + dTMP -> ADP + dTDP  (cytosol)
   Genes: UA5_RS10040

24. adenylate kinase (dTTP) (ADK10)
   AMP + dTTP <-> ADP + dTDP  (cytosol)
   Genes: 1158554.3.125_17.peg

25. Nucleoside-Diphosphate Kinase (ATP:dTDP) (NDPK4), EC 2.7.4.6
   ATP + dTDP <-> ADP + dTTP  (cytosol)
   Genes: UA5_RS09565

26. Deoxyuridine Phosphorylase (DURIPP), EC 2.4.2.1, 2.4.2.2, 2.4.2.3, 2.4.2.4
   Deoxyuridine + hydrogenphosphate <-> 2-Deoxy-D-ribose 1-phosphate + uracil  (cytosol)
   Genes: (UA5_RS00455 or UA5_RS00460) or UA5_RS00415

27. Nucleoside-Diphosphate Kinase (ATP:GDP) (NDPK1), EC 2.7.4.6
   ATP + GDP <-> ADP + GTP  (cytosol)
   Genes: UA5_RS09565

28. Nucleoside-Diphosphate Kinase (ATP:UDP) (NDPK2), EC 2.7.4.6
   ATP + UDP <-> ADP + UTP  (cytosol)
   Genes: 1158554.3.1156_16.peg

29. CTP Synthase (NH3) (CTPS1), EC 6.3.4.2
   ATP + Ammonium + UTP -> ADP + CTP + 2 proton + hydrogenphosphate  (cytosol)
   Genes: UA5_RS09945

30. UTPcytidine 5-phosphotransferase (CYTDK4), EC 2.7.1.48
   Cytidine + UTP -> CMP + proton + UDP  (cytosol)
   Genes: UA5_RS01055

31. ribonucleoside-triphosphate reductase (UTP) (RNTR4), EC 1.17.4.2
   Reduced thioredoxin + UTP -> dUTP + Water + Oxidized thioredoxin  (cytosol)
   Genes: UA5_RS10080

32. adenylate kinase (dUTP) (ADK11)
   AMP + dUTP <-> ADP + dUDP  (cytosol)
   Genes: 1158554.3.125_17.peg

33. Nucleoside-Diphosphate Kinase (ATP:dUDP) (NDPK6), EC 2.7.4.6
   ATP + dUDP <-> ADP + dUTP  (cytosol)
   Genes: UA5_RS09565

34. Uridine triphosphate:AMP phosphotransferase (UTPATPT), EC 2.7.4.10
   AMP + UTP <-> ADP + UDP  (cytosol)
   Genes: 1158554.3.125_17.peg

35. Purine-Nucleoside Phosphorylase (Adenosine) (PUNP1), EC 2.4.2.1
   Adenosine + hydrogenphosphate <-> Adenine + alpha-D-Ribose 1-phosphate  (cytosol)
   Genes: UA5_RS00460 or UA5_RS00455

36. adenine deaminase (ADD), EC 3.5.4.2
   Adenine + Water + proton -> Hypoxanthine + Ammonium  (cytosol)
   Genes: UA5_RS06530

37. Purine-Nucleoside Phosphorylase (Xanthosine) (PUNP7), EC 2.4.2.-, 2.4.2.1
   hydrogenphosphate + xanthosine <-> alpha-D-Ribose 1-phosphate + Xanthine  (cytosol)
   Genes: UA5_RS00460 or UA5_RS00455

38. Ribonucleoside-Diphosphate Reductase (ADP) (RNDR1), EC 1.17.4.1
   ADP + Reduced thioredoxin -> dADP + Water + Oxidized thioredoxin  (cytosol)
   Genes: UA5_RS06915 and UA5_RS09655 and UA5_RS06910

39. Ribonucleoside-Diphosphate Reductase (GDP) (RNDR2), EC 1.17.4.1
   GDP + Reduced thioredoxin -> dGDP + Water + Oxidized thioredoxin  (cytosol)
   Genes: UA5_RS06910 and UA5_RS06915 and UA5_RS09655

40. adenylate kinase (dGTP) (ADK9)
   AMP + dGTP <-> ADP + dGDP  (cytosol)
   Genes: 1158554.3.125_17.peg

41. Deoxyguanylate Kinase (dGMP:ATP) (DGK1), EC 2.7.4.12, 2.7.4.13, 2.7.4.8
   ATP + dGMP <-> ADP + dGDP  (cytosol)
   Genes: UA5_RS08545 or UA5_RS13145

42. Nucleoside-Diphosphate Kinase (ATP:dGDP) (NDPK5), EC 2.7.4.6
   ATP + dGDP <-> ADP + dGTP  (cytosol)
   Genes: UA5_RS09565

43. Nucleoside triphosphate tripolyhydrolase (NTPTP1), EC 3.1.5.1
   dGTP + Water -> Deoxyguanosine + triphosphate(5-)  (cytosol)
   Genes: UA5_RS03165

44. ATP:Deoxyguanosine 5-Phosphotransferase (r0456), EC 2.7.1.113
   ATP + Deoxyguanosine -> ADP + dGMP + proton  (cytosol)
   Genes: (UA5_RS09525 or UA5_RS02210 or UA5_RS01310) and (UA5_RS01310 or UA5_RS02210 or UA5_RS09525)

45. adenylate kinase (Inorganic triphosphate) (ADK2), EC 2.7.4.3
   AMP + triphosphate(5-) <-> ADP + Diphosphate  (cytosol)
   Genes: UA5_RS00610

46. Ribonucleoside-Diphosphate Reductase (UDP) (RNDR4), EC 1.17.4.1
   Reduced thioredoxin + UDP -> dUDP + Water + Oxidized thioredoxin  (cytosol)
   Genes: UA5_RS09655 and UA5_RS06915 and UA5_RS06910

47. ribonucleoside-triphosphate reductase (ATP) (RNTR1), EC 1.17.4.2
   ATP + Reduced thioredoxin -> dATP + Water + Oxidized thioredoxin  (cytosol)
   Genes: UA5_RS10080

48. ribonucleoside-triphosphate reductase (GTP) (RNTR2), EC 1.17.4.2
   GTP + Reduced thioredoxin -> dGTP + Water + Oxidized thioredoxin  (cytosol)
   Genes: UA5_RS10080

49. Thymidine Kinase (ATP:Thymidine) (TMDK1), EC 2.7.1.145, 2.7.1.21
   ATP + Thymidine -> ADP + dTMP + proton  (cytosol)
   Genes: UA5_RS07310

50. uridylate kinase (UMP) (URIDK1), EC 2.7.4.22
   ATP + UMP -> ADP + UDP  (cytosol)
   Genes: 1158554.3.1614_15.peg

51. Adenylosuccinate Synthase (ADSS), EC 6.3.4.4
   L-aspartate + GTP + IMP -> N6-(1,2-Dicarboxyethyl)-AMP + GDP + 2 proton + hydrogenphosphate  (cytosol)
   Genes: 1158554.3.31.peg

52. ITPcytidine 5-phosphotransferase (CYTDK3), EC 2.7.4.14
   Cytidine + ITP(3-) -> CMP + proton + IDP(3-)  (cytosol)
   Genes: UA5_RS05495

53. Nucleoside-Diphosphate Kinase (ATP:IDP) (NDPK9), EC 2.7.4.6
   ATP + IDP(3-) <-> ADP + ITP(3-)  (cytosol)
   Genes: UA5_RS09565

54. Guanylate Kinase (GMP:ATP) (GK1), EC 2.7.4.8
   ATP + GMP <-> ADP + GDP  (cytosol)
   Genes: UA5_RS13145 or UA5_RS08545

55. GMP Reductase (GMPR), EC 1.7.1.7
   GMP + 2 proton + Nicotinamide adenine dinucleotide phosphate - reduced -> IMP + Nicotinamide adenine dinucleotide phosphate + Ammonium  (cytosol)
   Genes: 1158554.3.2080.peg

56. IMP Dehydrogenase (IMPD), EC 1.1.1.205
   Water + IMP + Nicotinamide adenine dinucleotide -> proton + Nicotinamide adenine dinucleotide - reduced + Xanthosine 5-phosphate  (cytosol)
   Genes: 1158554.3.80_19.peg

57. GMP Synthase (GMPS2), EC 6.3.5.2
   ATP + L-glutamine + Water + Xanthosine 5-phosphate -> AMP + L-glutamate + GMP + 2 proton + Diphosphate  (cytosol)
   Genes: 1158554.3.4_17.peg

Genes: UA5_RS06530, 1158554.3.125_17.peg, UA5_RS00610, UA5_RS06725, UA5_RS09150, 1158554.3.31.peg, UA5_RS09945, UA5_RS01055, UA5_RS05495, UA5_RS02210, UA5_RS01310, UA5_RS09525, UA5_RS08545, UA5_RS13145, UA5_RS10040, UA5_RS07310, UA5_RS00455, UA5_RS00460, UA5_RS00415, 1158554.3.2080.peg, 1158554.3.4_17.peg, 1158554.3.80_19.peg, UA5_RS09565, 1158554.3.1156_16.peg, UA5_RS03165, UA5_RS06915, UA5_RS09655, UA5_RS06910, UA5_RS10080, 1158554.3.2710_20.peg, 1158554.3.1614_15.peg